One subsystem of AGORA2 Klebsiella pneumoniae VAKPC270, a genome-scale metabolic model of Klebsiella pneumoniae VAKPC270, version 2.01: 18 reactions and 9 genes.
Reactions are grouped by the subsystem they have in other AGORA2 strains.

1. Hydrolysis of L-alanyl-L-aspartate, EC 3.4.11.23
   L-alanyl-L-aspartate + Water ⇌ L-alanine + L-aspartate  (cytoplasm)
   Genes: WP_002904806.1 or HK42_RS07340 or HK42_RS08480 or HK42_RS04460 or HK42_RS21105 or HK42_RS12705 or HK42_RS00885 or WP_002913953.1 or HK42_RS00425 or HK42_RS00885
   MetaNetX MNXR63966

2. Hydrolysis of L-alanyl-L-glutamine, EC 3.4.11.23
   L-alanyl-L-glutamine + Water ⇌ L-alanine + L-glutamine  (cytoplasm)
   Genes: HK42_RS07340 or WP_002904806.1 or HK42_RS08480 or HK42_RS04460 or HK42_RS21105 or HK42_RS12705 or HK42_RS00885 or WP_002913953.1 or HK42_RS00425 or HK42_RS00885
   MetaNetX MNXR63967

3. Hydrolysis of L-alanyl-L-glutamate, EC 3.4.11.23
   L-alanyl-L-glutamate + Water ⇌ L-alanine + L-glutamate  (cytoplasm)
   Genes: HK42_RS08480 or WP_002904806.1 or HK42_RS07340 or HK42_RS04460 or HK42_RS21105 or HK42_RS12705 or HK42_RS00885 or WP_002913953.1 or HK42_RS00425 or HK42_RS00885
   MetaNetX MNXR46338

4. Hydrolysis of L-alanylglycine, EC 3.4.11.23
   L-alanylglycine + Water ⇌ L-alanine + Glycine  (cytoplasm)
   Genes: HK42_RS08480 or HK42_RS07340 or WP_002904806.1 or HK42_RS04460 or HK42_RS21105 or HK42_RS12705 or HK42_RS00885 or WP_002913953.1 or HK42_RS00425 or HK42_RS00885
   MetaNetX MNXR63968

5. Hydrolysis of L-alanyl-L-histidine, EC 3.4.11.23
   L-alanyl-L-histidine + Water ⇌ L-alanine + L-histidine  (cytoplasm)
   Genes: HK42_RS07340 or WP_002904806.1 or HK42_RS08480 or HK42_RS04460 or HK42_RS21105 or HK42_RS12705 or HK42_RS00885 or WP_002913953.1 or HK42_RS00425 or HK42_RS00885
   MetaNetX MNXR63969

6. Hydrolysis of L-alanyl-L-leucine, EC 3.4.11.23
   L-alanyl-L-leucine + Water ⇌ L-alanine + L-leucine  (cytoplasm)
   Genes: WP_002904806.1 or HK42_RS07340 or HK42_RS08480 or HK42_RS04460 or HK42_RS21105 or HK42_RS12705 or HK42_RS00885 or HK42_RS00425 or WP_002913953.1 or HK42_RS00885
   MetaNetX MNXR14387

7. Hydrolysis of L-alanyl-L-threonine, EC 3.4.11.23
   L-alanyl-L-threonine + Water ⇌ L-alanine + L-threonine  (cytoplasm)
   Genes: HK42_RS08480 or HK42_RS07340 or WP_002904806.1 or HK42_RS04460 or HK42_RS21105 or HK42_RS12705 or HK42_RS00885 or WP_002913953.1 or HK42_RS00425 or HK42_RS00885
   MetaNetX MNXR80879

8. Hydrolysis of L-methionyl-L-alanine, EC 3.4.11.23
   Water + L-methionyl-L-alanine ⇌ L-alanine + L-methionine  (cytoplasm)
   Genes: HK42_RS07340 or WP_002904806.1 or HK42_RS08480 or HK42_RS04460 or HK42_RS21105 or HK42_RS12705 or HK42_RS00885 or HK42_RS00425 or WP_002913953.1 or HK42_RS00885
   MetaNetX MNXR80876

9. Hydrolysis of Glycyl-L-methionine, EC 3.4.11.23
   Glycyl-L-methionine + Water ⇌ Glycine + L-methionine  (cytoplasm)
   Genes: HK42_RS07340 or WP_002904806.1 or HK42_RS08480 or HK42_RS04460 or HK42_RS21105 or HK42_RS12705 or HK42_RS00885 or WP_002913953.1 or HK42_RS00425 or HK42_RS00885
   MetaNetX MNXR63965

10. Hydrolysis of Glycyl-L-asparagine, EC 3.4.11.23
   Glycyl-L-asparagine + Water ⇌ L-asparagine + Glycine  (cytoplasm)
   Genes: HK42_RS08480 or WP_002904806.1 or HK42_RS07340 or HK42_RS04460 or HK42_RS21105 or HK42_RS12705 or HK42_RS00885 or WP_002913953.1 or HK42_RS00425 or HK42_RS00885
   MetaNetX MNXR63971

11. Hydrolysis of Glycyl-L-aspartate, EC 3.4.11.23
   Glycyl-L-aspartate + Water ⇌ L-aspartate + Glycine  (cytoplasm)
   Genes: HK42_RS08480 or HK42_RS07340 or WP_002904806.1 or HK42_RS04460 or HK42_RS21105 or HK42_RS12705 or HK42_RS00885 or WP_002913953.1 or HK42_RS00425 or HK42_RS00885
   MetaNetX MNXR63975

12. Hydrolysis of Glycyl-L-glutamine, EC 3.4.11.23
   Glycyl-L-glutamine + Water ⇌ L-glutamine + Glycine  (cytoplasm)
   Genes: HK42_RS08480 or WP_002904806.1 or HK42_RS07340 or HK42_RS04460 or HK42_RS21105 or HK42_RS12705 or HK42_RS00885 or HK42_RS00425 or WP_002913953.1 or HK42_RS00885
   MetaNetX MNXR63972

13. Hydrolysis of Glycyl-L-glutamate, EC 3.4.11.23
   Glycyl-L-glutamate + Water ⇌ L-glutamate + Glycine  (cytoplasm)
   Genes: HK42_RS08480 or HK42_RS07340 or WP_002904806.1 or HK42_RS04460 or HK42_RS21105 or HK42_RS12705 or HK42_RS00885 or HK42_RS00425 or WP_002913953.1 or HK42_RS00885
   MetaNetX MNXR63973

14. Hydrolysis of Glycylleucine, EC 3.4.11.2
   Glycylleucine + Water ⇌ Glycine + L-leucine  (cytoplasm)
   Genes: HK42_RS07340 or WP_002904806.1 or HK42_RS08480 or HK42_RS04460 or HK42_RS21105 or HK42_RS12705 or HK42_RS00885 or WP_002913953.1 or HK42_RS00425 or HK42_RS00885
   MetaNetX MNXR100349

15. Hydrolysis of Glycylphenylalanine, EC 3.4.11.2
   Glycylphenylalanine + Water ⇌ Glycine + L-phenylalanine  (cytoplasm)
   Genes: HK42_RS08480 or WP_002904806.1 or HK42_RS07340 or HK42_RS04460 or HK42_RS21105 or HK42_RS12705 or HK42_RS00885 or HK42_RS00425 or WP_002913953.1 or HK42_RS00885
   MetaNetX MNXR100357

16. Hydrolysis of Prolylglycine, EC 3.4.13.18
   Glycylproline + Water ⇌ Glycine + L-proline  (cytoplasm)
   Genes: HK42_RS07340 or WP_002904806.1 or HK42_RS08480 or HK42_RS04460 or HK42_RS21105 or HK42_RS12705 or HK42_RS00885 or HK42_RS00425 or WP_002913953.1 or HK42_RS00885
   MetaNetX MNXR100360

17. Hydrolysis of Glycyl-L-tyrosine, EC 3.4.11.23
   Glycyl-L-tyrosine + Water ⇌ Glycine + L-tyrosine  (cytoplasm)
   Genes: HK42_RS08480 or WP_002904806.1 or HK42_RS07340 or HK42_RS04460 or HK42_RS21105 or HK42_RS12705 or HK42_RS00885 or WP_002913953.1 or HK42_RS00425 or HK42_RS00885
   MetaNetX MNXR29607

18. Gly-Cys aminopeptidase
   Gly-Cys + Water → L-cysteine + Glycine  (cytoplasm)
   Genes: HK42_RS08480 or HK42_RS07340 or WP_002904806.1 or HK42_RS04460 or HK42_RS21105 or HK42_RS12705 or HK42_RS00885 or WP_002913953.1 or HK42_RS00425 or HK42_RS00885
   MetaNetX MNXR29604

Genes: WP_002904806.1, HK42_RS07340, HK42_RS08480, HK42_RS04460, HK42_RS21105, HK42_RS12705, HK42_RS00885, WP_002913953.1, HK42_RS00425

Subsystem: Peptide metabolism